Cardiolipin Biosynthesis CL(20:4(5Z,8Z,11Z,14Z)/18:0/16:1(9Z)/20:3(11Z,14Z,17Z)) (SMP0694677)

Organism: Rattus norvegicus
Category: Metabolite Pathway / Metabolic
Propagated by homology from SMP0238572

Description:
Cardiolipin (CL) is an important component of the inner mitochondrial membrane where it constitutes about 20% of the total lipid composition. It is essential for the optimal function of numerous enzymes that are involved in mitochondrial energy metabolism (Wikipedia). Cardiolipin biosynthesis occurs mainly in the mitochondria, but there also exists an alternative synthesis route for CDP-diacylglycerol that takes place in the endoplasmic reticulum. This second route may supplement this pathway. All membrane-localized enzymes are coloured dark green in the image. First, dihydroxyacetone phosphate (or glycerone phosphate) from glycolysis is used by the cytosolic enzyme glycerol-3-phosphate dehydrogenase [NAD(+)] to synthesize sn-glycerol 3-phosphate. Second, the mitochondrial outer membrane enzyme glycerol-3-phosphate acyltransferase esterifies an acyl-group to the sn-1 position of sn-glycerol 3-phosphate to form 1-acyl-sn-glycerol 3-phosphate (lysophosphatidic acid or LPA). Third, the enzyme 1-acyl-sn-glycerol-3-phosphate acyltransferase converts LPA into phosphatidic acid (PA or 1,2-diacyl-sn-glycerol 3-phosphate) by esterifying an acyl-group to the sn-2 position of the glycerol backbone. PA is then transferred to the inner mitochondrial membrane to continue cardiolipin synthesis. Fourth, magnesium-dependent phosphatidate cytidylyltransferase catalyzes the conversion of PA into CDP-diacylglycerol. Fifth, CDP-diacylglycerol--glycerol-3-phosphate 3-phosphatidyltransferase synthesizes phosphatidylglycerophosphate (PGP). Sixth, phosphatidylglycerophosphatase and protein-tyrosine phosphatase dephosphorylates PGP to form phosphatidylglycerol (PG). Last, cardiolipin synthase catalyzes the synthesis of cardiolipin by transferring a phosphatidyl group from a second CDP-diacylglycerol to PG. It requires a divalent metal cation cofactor.

References:
PMID 15057822, PMID 22673903, PMID 15489334, PMID 15632090